Metabolite Repair in an organism or community that the file does not name
Subsystem of 978_or_mb1_mdr_rdr_dp_mb2_lib_bz_fix (JorgeAEP/JorgeEspejel_MasterThesis), a genome-scale metabolic model of an organism or community that the file does not name. It holds 6 reactions and 1 gene.
The model file names no subsystems; reactions are grouped by the subsystem or pathway that their identifiers have in BiGG, VMH, KEGG or MetaCyc, so a group may be only a fragment of its pathway.

1. NADH hydratase (NADHHR)
   H2O + NADH => (R)-NADHX  (cytosol)
   Genes: none (spontaneous)

2. NADHX epimerase (NADHXE)
   Adenosine 5'-(3-{5-[(2S)-5-carbamoyl-2-hydroxy-3,4-dihydropyridin-1-yl]-5-deoxy-?-D-ribofuranosyl} dihydrogen diphosphate) <=> (R)-NADHX  (cytosol)
   Genes: JMOCGI_01631

3. NADHX dehydratase (NADHXD)
   ADP + Adenosine 5'-(3-{5-[(2S)-5-carbamoyl-2-hydroxy-3,4-dihydropyridin-1-yl]-5-deoxy-?-D-ribofuranosyl} dihydrogen diphosphate) => AMP + H+ + NADH + Phosphate  (cytosol)
   Genes: JMOCGI_01631

4. NADPH hydratase (NADPHHR)
   H2O + NADPH => (R)-NADPHX  (cytosol)
   Genes: none (spontaneous)

5. NADPHX epimerase (NADPHXE)
   (R)-NADPHX <=> (S)-NADPHX  (cytosol)
   Genes: JMOCGI_01631

6. NADPHX dehydratase (NADPHXD)
   ADP + (S)-NADPHX => AMP + H+ + NADPH + Phosphate  (cytosol)
   Genes: JMOCGI_01631